One subsystem of Halomonas_elongata_Model (EnuhBlaise/Halomonas-elongata-Genome-Scale-Model), a genome-scale metabolic model of Halomonas elongata: 44 reactions and 50 genes.
The model file names no subsystems; reactions are grouped by the subsystem or pathway that their identifiers have in BiGG, VMH, KEGG or MetaCyc, so a group may be only a fragment of its pathway.

reaction | equation | compartment | EC | gene rule | PMID
Acetoacetate transport via proton symport | Acetoacetate [extracellular space] + H+ [extracellular space] <-> Acetoacetate [cytosol] + H+ [cytosol] | several | - | fig_6666666_879901_peg_3309 | -
Acetaldehyde reversible transport | Acetaldehyde [extracellular space] <-> Acetaldehyde [cytosol] | several | - | none (spontaneous) | -
N-acetyl-D-mannosamine transport via PTS | Phosphoenolpyruvate [cytosol] + N-Acetyl-D-mannosamine [extracellular space] -> N-Acetyl-D-mannosamine 6-phosphate [cytosol] + Pyruvate [cytosol] | several | - | fig_6666666_879901_peg_1610 | -
L alanine reversible transport via proton symport | L-Alanine [extracellular space] + H+ [extracellular space] <-> L-Alanine [cytosol] + H+ [cytosol] | several | - | fig_6666666_879901_peg_2375 or fig_6666666_879901_peg_2874 or fig_6666666_879901_peg_2906 | -
Alanine-Sodium symporter | L-Alanine [extracellular space] + Sodium [extracellular space] -> L-Alanine [cytosol] + Sodium [cytosol] | several | - | fig_6666666_879901_peg_2874 | -
L arganine reversible transport via proton symport | L-Arginine [extracellular space] + H+ [extracellular space] -> L-Arginine [cytosol] + H+ [cytosol] | several | - | fig_6666666_879901_peg_1240 | -
Aspartate transport via proton symport (2 H) | L-Aspartate [extracellular space] + 2 H+ [extracellular space] -> L-Aspartate [cytosol] + 2 H+ [cytosol] | several | - | fig_6666666_879901_peg_1130 | -
Butyrate transport via proton symport, reversible | Butyrate (n-C4:0) [extracellular space] + H+ [extracellular space] <-> Butyrate (n-C4:0) [cytosol] + H+ [cytosol] | several | - | fig_6666666_879901_peg_3309 | -
Lysine/Cadaverine antiporter | 1,5-Diaminopentane [cytosol] + H+ [extracellular space] + L-Lysine [extracellular space] -> H+ [cytosol] + L-Lysine [cytosol] + 1,5-Diaminopentane [extracellular space] | several | - | fig_6666666_879901_peg_839 | -
Choline transport via proton symport | Choline [extracellular space] + H+ [extracellular space] <-> Choline [cytosol] + H+ [cytosol] | several | - | fig_6666666_879901_peg_787 | -
CO2 transporter via diffusion | CO2 [extracellular space] <-> CO2 [cytosol] | several | - | none (spontaneous) | -
Deoxyadenosine transport in via proton symport | Deoxyadenosine [extracellular space] + H+ [extracellular space] -> Deoxyadenosine [cytosol] + H+ [cytosol] | several | - | fig_6666666_879901_peg_2214 | -
Deoxycytidine transport in via proton symport | Deoxycytidine [extracellular space] + H+ [extracellular space] -> Deoxycytidine [cytosol] + H+ [cytosol] | several | - | fig_6666666_879901_peg_2214 | -
Deoxyribose transport via ABC system | ATP [cytosol] + H2O [cytosol] + Deoxyribose [extracellular space] -> ADP [cytosol] + H+ [cytosol] + Phosphate [cytosol] + Deoxyribose [cytosol] | several | - | fig_6666666_879901_peg_1807 and fig_6666666_879901_peg_1808 and fig_6666666_879901_peg_2949 and fig_6666666_879901_peg_3110 | -
Deoxyuridine transport in via proton symport | Deoxyuridine [extracellular space] + H+ [extracellular space] -> Deoxyuridine [cytosol] + H+ [cytosol] | several | - | fig_6666666_879901_peg_2214 | -
Ethanolamine transport via diffusion  extracellular | Ethanolamine [extracellular space] <-> Ethanolamine [cytosol] | several | - | - | -
Fructose transport via PEP:Pyr PTS (f6p generating) | Phosphoenolpyruvate [cytosol] + D-Fructose [extracellular space] -> D-Fructose 6-phosphate [cytosol] + Pyruvate [cytosol] | several | - | fig_6666666_879901_peg_1610 | -
L-fucose transport via proton symport | L-Fucose [extracellular space] + H+ [extracellular space] <-> L-Fucose [cytosol] + H+ [cytosol] | several | - | fig_6666666_879901_peg_3107 | -
Fumarate transport via proton symport (2 H) | Fumarate [extracellular space] + 2 H+ [extracellular space] -> Fumarate [cytosol] + 2 H+ [cytosol] | several | - | fig_6666666_879901_peg_1130 | -
D-glucose transport in via proton symport | D-Glucose [extracellular space] + H+ [extracellular space] -> D-Glucose [cytosol] + H+ [cytosol] | several | - | fig_6666666_879901_peg_2087 | -
Glycine reversible transport via proton symport | Glycine [extracellular space] + H+ [extracellular space] <-> Glycine [cytosol] + H+ [cytosol] | several | - | fig_6666666_879901_peg_2375 or fig_6666666_879901_peg_2874 | -
Guanine reversible transport via proton symport | Guanine [extracellular space] + H+ [extracellular space] -> Guanine [cytosol] + H+ [cytosol] | several | - | fig_6666666_879901_peg_356 | -
H2O transport via diffusion | H2O [extracellular space] <-> H2O [cytosol] | several | - | fig_6666666_879901_peg_1365 (can also be spontaneous) | -
H2St | Hydrogen sulfide [extracellular space] <-> Hydrogen sulfide [cytosol] | several | - | none (spontaneous) | -
Hypoxanthine reversible transport via proton symport | H+ [extracellular space] + Hypoxanthine [extracellular space] -> H+ [cytosol] + Hypoxanthine [cytosol] | several | - | fig_6666666_879901_peg_356 | -
Potassium reversible transport  via proton symport | H+ [extracellular space] + Potassium [extracellular space] -> H+ [cytosol] + Potassium [cytosol] | several | - | fig_6666666_879901_peg_1347 or fig_6666666_879901_peg_1436 or fig_6666666_879901_peg_571 | -
Malate transport via proton symport (2 H) | 2 H+ [extracellular space] + L-Malate [extracellular space] -> 2 H+ [cytosol] + L-Malate [cytosol] | several | - | fig_6666666_879901_peg_1130 | -
Maltopentaose transport via ABC system | ATP [cytosol] + H2O [cytosol] + Maltopentaose [extracellular space] -> ADP [cytosol] + H+ [cytosol] + Maltopentaose [cytosol] + Phosphate [cytosol] | several | - | fig_6666666_879901_peg_2642 and fig_6666666_879901_peg_2643 and fig_6666666_879901_peg_2644 and fig_6666666_879901_peg_2645 and fig_6666666_879901_peg_2647 | -
Maltotetraose transport via ABC system | ATP [cytosol] + H2O [cytosol] + Maltotetraose [extracellular space] -> ADP [cytosol] + H+ [cytosol] + Maltotetraose [cytosol] + Phosphate [cytosol] | several | 3.6.3 | fig_6666666_879901_peg_2642 and fig_6666666_879901_peg_2643 and fig_6666666_879901_peg_2644 and fig_6666666_879901_peg_2645 and fig_6666666_879901_peg_2647 | -
Sodium proton antiporter  HNA is 11 | Sodium [cytosol] + H+ [extracellular space] -> H+ [cytosol] + Sodium [extracellular space] | several | - | fig_6666666_879901_peg_1783 or fig_6666666_879901_peg_1787 or fig_6666666_879901_peg_1789 or fig_6666666_879901_peg_1790 or fig_6666666_879901_peg_1791 or fig_6666666_879901_peg_1792 or fig_6666666_879901_peg_1794 or fig_6666666_879901_peg_2244 or fig_6666666_879901_peg_2566 or (fig_6666666_879901_peg_1782 and fig_6666666_879901_peg_1787) or (fig_6666666_879901_peg_1786 and fig_6666666_879901_peg_1787) or (fig_6666666_879901_peg_1787 and fig_6666666_879901_peg_1789) or (fig_6666666_879901_peg_1787 and fig_6666666_879901_peg_1792) or (fig_6666666_879901_peg_1782 and fig_6666666_879901_peg_1786 and fig_6666666_879901_peg_1787) or (fig_6666666_879901_peg_1782 and fig_6666666_879901_peg_1787 and fig_6666666_879901_peg_1789) or (fig_6666666_879901_peg_1782 and fig_6666666_879901_peg_1787 and fig_6666666_879901_peg_1792) or (fig_6666666_879901_peg_1786 and fig_6666666_879901_peg_1787 and fig_6666666_879901_peg_1789) or (fig_6666666_879901_peg_1786 and fig_6666666_879901_peg_1787 and fig_6666666_879901_peg_1792) or (fig_6666666_879901_peg_1787 and fig_6666666_879901_peg_1789 and fig_6666666_879901_peg_1792) or (fig_6666666_879901_peg_1782 and fig_6666666_879901_peg_1786 and fig_6666666_879901_peg_1787 and fig_6666666_879901_peg_1789) or (fig_6666666_879901_peg_1782 and fig_6666666_879901_peg_1786 and fig_6666666_879901_peg_1787 and fig_6666666_879901_peg_1792) or (fig_6666666_879901_peg_1782 and fig_6666666_879901_peg_1787 and fig_6666666_879901_peg_1789 and fig_6666666_879901_peg_1792) or (fig_6666666_879901_peg_1786 and fig_6666666_879901_peg_1787 and fig_6666666_879901_peg_1789 and fig_6666666_879901_peg_1792) or (fig_6666666_879901_peg_1782 and fig_6666666_879901_peg_1786 and fig_6666666_879901_peg_1787 and fig_6666666_879901_peg_1789 and fig_6666666_879901_peg_1792) | -
Sodium proton antiporter (H:NA is 1.5) | 2 Sodium [cytosol] + 3 H+ [extracellular space] -> 3 H+ [cytosol] + 2 Sodium [extracellular space] | several | - | fig_6666666_879901_peg_2693 or fig_6666666_879901_peg_352 | -
Ammonia reversible transport | Ammonium [extracellular space] <-> Ammonium [cytosol] | several | - | fig_6666666_879901_peg_3017 (can also be spontaneous) | -
O2 transport  diffusion | O2 [extracellular space] <-> O2 [cytosol] | several | - | none (spontaneous) | -
Phosphate reversible transport via symport | H+ [extracellular space] + Phosphate [extracellular space] <-> H+ [cytosol] + Phosphate [cytosol] | several | - | fig_6666666_879901_peg_1153 | -
Pantothenate sodium symporter | Sodium [extracellular space] + (R)-Pantothenate [extracellular space] <-> Sodium [cytosol] + (R)-Pantothenate [cytosol] | several | - | fig_6666666_879901_peg_872 | -
L proline reversible transport via proton symport | H+ [extracellular space] + L-Proline [extracellular space] <-> H+ [cytosol] + L-Proline [cytosol] | several | - | fig_6666666_879901_peg_1250 or fig_6666666_879901_peg_2564 or fig_6666666_879901_peg_920 or fig_6666666_879901_peg_976 | -
Na+/Proline-L symporter | Sodium [extracellular space] + L-Proline [extracellular space] -> Sodium [cytosol] + L-Proline [cytosol] | several | - | fig_6666666_879901_peg_1250 or fig_6666666_879901_peg_2094 or fig_6666666_879901_peg_2564 | -
L-serine via sodium symport | Sodium [extracellular space] + L-Serine [extracellular space] -> Sodium [cytosol] + L-Serine [cytosol] | several | - | fig_6666666_879901_peg_2086 | -
SO4t4 2 | 2 Sodium [extracellular space] + Sulfate [extracellular space] -> 2 Sodium [cytosol] + Sulfate [cytosol] | several | - | fig_6666666_879901_peg_3744 | -
Succinate transport via proton symport (2 H) | 2 H+ [extracellular space] + Succinate [extracellular space] -> 2 H+ [cytosol] + Succinate [cytosol] | several | - | fig_6666666_879901_peg_1130 | -
Succinate transport via proton symport | H+ [extracellular space] + Succinate [extracellular space] <-> H+ [cytosol] + Succinate [cytosol] | several | - | fig_6666666_879901_peg_1130 | -
L-threonine  via sodium symport | Sodium [extracellular space] + L-Threonine [extracellular space] -> Sodium [cytosol] + L-Threonine [cytosol] | several | - | fig_6666666_879901_peg_2086 | -
Uracil transport via facilated diffusion | Uracil [extracellular space] <-> Uracil [cytosol] | several | - | fig_6666666_879901_peg_1035 | -
Uridine transport in via proton symport | H+ [extracellular space] + Uridine [extracellular space] -> H+ [cytosol] + Uridine [cytosol] | several | - | fig_6666666_879901_peg_2214 | -

Genes: fig_6666666_879901_peg_3309, fig_6666666_879901_peg_1610, fig_6666666_879901_peg_2375, fig_6666666_879901_peg_2874, fig_6666666_879901_peg_2906, fig_6666666_879901_peg_1240, fig_6666666_879901_peg_1130, fig_6666666_879901_peg_839, fig_6666666_879901_peg_787, fig_6666666_879901_peg_2214, fig_6666666_879901_peg_1807, fig_6666666_879901_peg_1808, fig_6666666_879901_peg_2949, fig_6666666_879901_peg_3110, fig_6666666_879901_peg_3107, fig_6666666_879901_peg_2087, fig_6666666_879901_peg_356, fig_6666666_879901_peg_1365, fig_6666666_879901_peg_1347, fig_6666666_879901_peg_1436, fig_6666666_879901_peg_571, fig_6666666_879901_peg_2642, fig_6666666_879901_peg_2643, fig_6666666_879901_peg_2644, fig_6666666_879901_peg_2645, fig_6666666_879901_peg_2647, fig_6666666_879901_peg_1783, fig_6666666_879901_peg_1787, fig_6666666_879901_peg_1789, fig_6666666_879901_peg_1790, fig_6666666_879901_peg_1791, fig_6666666_879901_peg_1792, fig_6666666_879901_peg_1794, fig_6666666_879901_peg_2244, fig_6666666_879901_peg_2566, fig_6666666_879901_peg_1782, fig_6666666_879901_peg_1786, fig_6666666_879901_peg_2693, fig_6666666_879901_peg_352, fig_6666666_879901_peg_3017, fig_6666666_879901_peg_1153, fig_6666666_879901_peg_872, fig_6666666_879901_peg_1250, fig_6666666_879901_peg_2564, fig_6666666_879901_peg_920, fig_6666666_879901_peg_976, fig_6666666_879901_peg_2094, fig_6666666_879901_peg_2086, fig_6666666_879901_peg_3744, fig_6666666_879901_peg_1035

Subsystem: Transport, extracellular